Metabolic pathways - Sulfurimonas paralvinellae (part 1 of 5)
KEGG pathway spal01100
Organism: Sulfurimonas paralvinellae (Prokaryotes > Bacteria > Campylobacterota > Sulfurimonas)
Derived from the reference map by orthology, which does not show that the pathway is active here.
Class: Pathway map

## Fatty acid biosynthesis, elongation (module M00083, complete in this genome)
(1) Acetyl-[acyl-carrier protein] + Malonyl-[acyl-carrier protein] <=> Acetoacetyl-[acp]. Acetyl-[acyl-carrier protein] + Malonyl-[acyl-carrier protein] <=> Acetoacetyl-[acp] + CO2 + Acyl-carrier protein (R04355, EC 2.3.1.179). Catalysed by 3-oxoacyl-[acyl-carrier-protein] synthase II: FM071_02090.
(2) Acetoacetyl-[acp] <=> (3R)-3-Hydroxybutanoyl-[acyl-carrier protein]. (3R)-3-Hydroxybutanoyl-[acyl-carrier protein] + NADP+ <=> Acetoacetyl-[acp] + NADPH + H+ (R04533, EC 1.1.1.100). Catalysed by 3-oxoacyl-[acyl-carrier protein] reductase: fabG (FM071_02080).
(3) (3R)-3-Hydroxybutanoyl-[acyl-carrier protein] <=> But-2-enoyl-[acyl-carrier protein]. (3R)-3-Hydroxybutanoyl-[acyl-carrier protein] <=> But-2-enoyl-[acyl-carrier protein] + H2O (R04428, EC 4.2.1.59). Catalysed by 3-hydroxyacyl-[acyl-carrier-protein] dehydratase: fabZ (FM071_07010).
(4) But-2-enoyl-[acyl-carrier protein] <=> Butyryl-[acp]. Butyryl-[acp] + NAD+ <=> But-2-enoyl-[acyl-carrier protein] + NADH + H+ (R04429, EC 1.3.1.9). Catalysed by enoyl-[acyl-carrier protein] reductase I: fabI (FM071_01930). Alternatively: Butyryl-[acp] + NADP+ <=> But-2-enoyl-[acyl-carrier protein] + NADPH + H+ (R04430, EC 1.3.1.10). Catalysed by enoyl-[acyl-carrier protein] reductase I: fabI.
(5) Butyryl-[acp] + Malonyl-[acyl-carrier protein] <=> 3-Oxohexanoyl-[acp]. Butyryl-[acp] + Malonyl-[acyl-carrier protein] <=> 3-Oxohexanoyl-[acp] + CO2 + Acyl-carrier protein (R04952, EC 2.3.1.179). Catalysed by 3-oxoacyl-[acyl-carrier-protein] synthase II: FM071_02090.
(6) 3-Oxohexanoyl-[acp] <=> (3R)-3-Hydroxyhexanoyl-[acyl-carrier protein]. (3R)-3-Hydroxyhexanoyl-[acyl-carrier protein] + NADP+ <=> 3-Oxohexanoyl-[acp] + NADPH + H+ (R04953, EC 1.1.1.100). Catalysed by 3-oxoacyl-[acyl-carrier protein] reductase: fabG.
(7) (3R)-3-Hydroxyhexanoyl-[acyl-carrier protein] <=> trans-Hex-2-enoyl-[acp]. (3R)-3-Hydroxyhexanoyl-[acyl-carrier protein] <=> trans-Hex-2-enoyl-[acp] + H2O (R04954, EC 4.2.1.59). Catalysed by 3-hydroxyacyl-[acyl-carrier-protein] dehydratase: fabZ.
(8) trans-Hex-2-enoyl-[acp] <=> Hexanoyl-[acp]. Hexanoyl-[acp] + NAD+ <=> trans-Hex-2-enoyl-[acp] + NADH + H+ (R04955, EC 1.3.1.9). Catalysed by enoyl-[acyl-carrier protein] reductase I: fabI. Alternatively: Hexanoyl-[acp] + NADP+ <=> trans-Hex-2-enoyl-[acp] + NADPH + H+ (R04956, EC 1.3.1.10). Catalysed by enoyl-[acyl-carrier protein] reductase I: fabI.
(9) Hexanoyl-[acp] + Malonyl-[acyl-carrier protein] <=> 3-Oxooctanoyl-[acp]. Hexanoyl-[acp] + Malonyl-[acyl-carrier protein] <=> 3-Oxooctanoyl-[acp] + CO2 + Acyl-carrier protein (R04957, EC 2.3.1.179). Catalysed by 3-oxoacyl-[acyl-carrier-protein] synthase II: FM071_02090.
(10) 3-Oxooctanoyl-[acp] <=> (3R)-3-Hydroxyoctanoyl-[acyl-carrier protein]. (3R)-3-Hydroxyoctanoyl-[acyl-carrier protein] + NADP+ <=> 3-Oxooctanoyl-[acp] + NADPH + H+ (R04536, EC 1.1.1.100). Catalysed by 3-oxoacyl-[acyl-carrier protein] reductase: fabG.
(11) (3R)-3-Hydroxyoctanoyl-[acyl-carrier protein] <=> trans-Oct-2-enoyl-[acp]. (3R)-3-Hydroxyoctanoyl-[acyl-carrier protein] <=> trans-Oct-2-enoyl-[acp] + H2O (R04537, EC 4.2.1.59). Catalysed by 3-hydroxyacyl-[acyl-carrier-protein] dehydratase: fabZ.
(12) trans-Oct-2-enoyl-[acp] <=> Octanoyl-[acp]. Octanoyl-[acp] + NAD+ <=> trans-Oct-2-enoyl-[acp] + NADH + H+ (R04958, EC 1.3.1.9). Catalysed by enoyl-[acyl-carrier protein] reductase I: fabI. Alternatively: Octanoyl-[acp] + NADP+ <=> trans-Oct-2-enoyl-[acp] + NADPH + H+ (R04959, EC 1.3.1.10). Catalysed by enoyl-[acyl-carrier protein] reductase I: fabI.
(13) Octanoyl-[acp] + Malonyl-[acyl-carrier protein] <=> 3-Oxodecanoyl-[acp]. Octanoyl-[acp] + Malonyl-[acyl-carrier protein] <=> 3-Oxodecanoyl-[acp] + CO2 + Acyl-carrier protein (R04960, EC 2.3.1.179). Catalysed by 3-oxoacyl-[acyl-carrier-protein] synthase II: FM071_02090.
(14) 3-Oxodecanoyl-[acp] <=> (3R)-3-Hydroxydecanoyl-[acyl-carrier protein]. (3R)-3-Hydroxydecanoyl-[acyl-carrier protein] + NADP+ <=> 3-Oxodecanoyl-[acp] + NADPH (R04534, EC 1.1.1.100). Catalysed by 3-oxoacyl-[acyl-carrier protein] reductase: fabG.
(15) (3R)-3-Hydroxydecanoyl-[acyl-carrier protein] <=> trans-Dec-2-enoyl-[acp]. (3R)-3-Hydroxydecanoyl-[acyl-carrier protein] <=> trans-Dec-2-enoyl-[acp] + H2O (R04535, EC 4.2.1.59). Catalysed by 3-hydroxyacyl-[acyl-carrier-protein] dehydratase: fabZ.
(16) trans-Dec-2-enoyl-[acp] <=> Decanoyl-[acp]. Decanoyl-[acp] + NAD+ <=> trans-Dec-2-enoyl-[acp] + NADH + H+ (R04961, EC 1.3.1.9). Catalysed by enoyl-[acyl-carrier protein] reductase I: fabI. Alternatively: Decanoyl-[acp] + NADP+ <=> trans-Dec-2-enoyl-[acp] + NADPH + H+ (R04962, EC 1.3.1.10). Catalysed by enoyl-[acyl-carrier protein] reductase I: fabI.
(17) Decanoyl-[acp] + Malonyl-[acyl-carrier protein] <=> 3-Oxododecanoyl-[acp]. Decanoyl-[acp] + Malonyl-[acyl-carrier protein] <=> 3-Oxododecanoyl-[acp] + CO2 + Acyl-carrier protein (R04963, EC 2.3.1.179). Catalysed by 3-oxoacyl-[acyl-carrier-protein] synthase II: FM071_02090.
(18) 3-Oxododecanoyl-[acp] <=> (3R)-3-Hydroxydodecanoyl-[acyl-carrier protein]. (3R)-3-Hydroxydodecanoyl-[acyl-carrier protein] + NADP+ <=> 3-Oxododecanoyl-[acp] + NADPH + H+ (R04964, EC 1.1.1.100). Catalysed by 3-oxoacyl-[acyl-carrier protein] reductase: fabG.
(19) (3R)-3-Hydroxydodecanoyl-[acyl-carrier protein] <=> trans-Dodec-2-enoyl-[acp]. (3R)-3-Hydroxydodecanoyl-[acyl-carrier protein] <=> trans-Dodec-2-enoyl-[acp] + H2O (R04965, EC 4.2.1.59). Catalysed by 3-hydroxyacyl-[acyl-carrier-protein] dehydratase: fabZ.
(20) trans-Dodec-2-enoyl-[acp] <=> Dodecanoyl-[acyl-carrier protein]. Dodecanoyl-[acyl-carrier protein] + NAD+ <=> trans-Dodec-2-enoyl-[acp] + NADH + H+ (R04724, EC 1.3.1.9). Catalysed by enoyl-[acyl-carrier protein] reductase I: fabI. Alternatively: Dodecanoyl-[acyl-carrier protein] + NADP+ <=> trans-Dodec-2-enoyl-[acp] + NADPH + H+ (R04725, EC 1.3.1.10). Catalysed by enoyl-[acyl-carrier protein] reductase I: fabI.
(21) Dodecanoyl-[acyl-carrier protein] + Malonyl-[acyl-carrier protein] <=> 3-Oxotetradecanoyl-[acp]. Dodecanoyl-[acyl-carrier protein] + Malonyl-[acyl-carrier protein] <=> 3-Oxotetradecanoyl-[acp] + CO2 + Acyl-carrier protein (R04726, EC 2.3.1.179). Catalysed by 3-oxoacyl-[acyl-carrier-protein] synthase II: FM071_02090.
(22) 3-Oxotetradecanoyl-[acp] <=> (3R)-3-Hydroxytetradecanoyl-[acyl-carrier protein]. (3R)-3-Hydroxytetradecanoyl-[acyl-carrier protein] + NADP+ <=> 3-Oxotetradecanoyl-[acp] + NADPH + H+ (R04566, EC 1.1.1.100). Catalysed by 3-oxoacyl-[acyl-carrier protein] reductase: fabG.
(23) (3R)-3-Hydroxytetradecanoyl-[acyl-carrier protein] <=> trans-Tetradec-2-enoyl-[acp]. (3R)-3-Hydroxytetradecanoyl-[acyl-carrier protein] <=> trans-Tetradec-2-enoyl-[acp] + H2O (R04568, EC 4.2.1.59). Catalysed by 3-hydroxyacyl-[acyl-carrier-protein] dehydratase: fabZ.
(24) trans-Tetradec-2-enoyl-[acp] <=> Tetradecanoyl-[acp]. Tetradecanoyl-[acp] + NAD+ <=> trans-Tetradec-2-enoyl-[acp] + NADH + H+ (R04966, EC 1.3.1.9). Catalysed by enoyl-[acyl-carrier protein] reductase I: fabI. Alternatively: Tetradecanoyl-[acp] + NADP+ <=> trans-Tetradec-2-enoyl-[acp] + NADPH + H+ (R04967, EC 1.3.1.10). Catalysed by enoyl-[acyl-carrier protein] reductase I: fabI.
(25) Tetradecanoyl-[acp] + Malonyl-[acyl-carrier protein] <=> 3-Oxohexadecanoyl-[acp]. Tetradecanoyl-[acp] + Malonyl-[acyl-carrier protein] <=> 3-Oxohexadecanoyl-[acp] + CO2 + Acyl-carrier protein (R04968, EC 2.3.1.179). Catalysed by 3-oxoacyl-[acyl-carrier-protein] synthase II: FM071_02090.
(26) 3-Oxohexadecanoyl-[acp] <=> (3R)-3-Hydroxypalmitoyl-[acyl-carrier protein]. (3R)-3-Hydroxypalmitoyl-[acyl-carrier protein] + NADP+ <=> 3-Oxohexadecanoyl-[acp] + NADPH + H+ (R04543, EC 1.1.1.100). Catalysed by 3-oxoacyl-[acyl-carrier protein] reductase: fabG.
(27) (3R)-3-Hydroxypalmitoyl-[acyl-carrier protein] <=> trans-Hexadec-2-enoyl-[acp]. (3R)-3-Hydroxypalmitoyl-[acyl-carrier protein] <=> trans-Hexadec-2-enoyl-[acp] + H2O (R04544, EC 4.2.1.59). Catalysed by 3-hydroxyacyl-[acyl-carrier-protein] dehydratase: fabZ.
(28) trans-Hexadec-2-enoyl-[acp] <=> Hexadecanoyl-[acp]. Hexadecanoyl-[acp] + NAD+ <=> trans-Hexadec-2-enoyl-[acp] + NADH + H+ (R04969, EC 1.3.1.9). Catalysed by enoyl-[acyl-carrier protein] reductase I: fabI. Alternatively: Hexadecanoyl-[acp] + NADP+ <=> trans-Hexadec-2-enoyl-[acp] + NADPH + H+ (R04970, EC 1.3.1.10). Catalysed by enoyl-[acyl-carrier protein] reductase I: fabI.

## Reductive citrate cycle (Arnon-Buchanan cycle) (module M00173, complete in this genome)
(1) Acetyl-CoA <=> Pyruvate. 2 Reduced ferredoxin + Acetyl-CoA + CO2 + 2 H+ <=> 2 Oxidized ferredoxin + Pyruvate + CoA (R01196, EC 1.2.7.1, 1.2.7.11). Catalysed by pyruvate ferredoxin oxidoreductase alpha subunit: FM071_09310; pyruvate ferredoxin oxidoreductase beta subunit: FM071_09305; pyruvate ferredoxin oxidoreductase delta subunit: FM071_09315; pyruvate ferredoxin oxidoreductase gamma subunit: FM071_09320; 2-oxoglutarate/2-oxoacid ferredoxin oxidoreductase subunit alpha: FM071_05160; 2-oxoglutarate/2-oxoacid ferredoxin oxidoreductase subunit beta: FM071_05155. Alternatively: Pyruvate + CoA + Oxidized flavodoxin <=> Acetyl-CoA + CO2 + Reduced flavodoxin (R10866, EC 1.2.8.1). Catalysed by pyruvate synthase (flavodoxin) subunit A: FM071_09310; pyruvate synthase (flavodoxin) subunit B: FM071_09305; pyruvate synthase (flavodoxin) subunit C: FM071_09320; pyruvate synthase (flavodoxin) subunit D: FM071_09315.
(2) Pyruvate <=> Phosphoenolpyruvate. ATP + Pyruvate + H2O <=> AMP + Phosphoenolpyruvate + Orthophosphate (R00199, EC 2.7.9.2). Catalysed by pyruvate, water dikinase: ppsA (FM071_05640).
(3) Phosphoenolpyruvate <=> Oxaloacetate. Reaction R00345. No gene is listed for this step.
  Alternative to steps 2-3: Pyruvate <=> Oxaloacetate. ATP + Pyruvate + HCO3- <=> ADP + Orthophosphate + Oxaloacetate (R00344, EC 6.4.1.1). Catalysed by pyruvate carboxylase subunit A: FM071_06585; pyruvate carboxylase subunit B: FM071_06520.
(4) Oxaloacetate <=> (S)-Malate. (S)-Malate + NAD+ <=> Oxaloacetate + NADH + H+ (R00342, EC 1.1.1.37). Catalysed by malate dehydrogenase: mdh (FM071_05185).
(5) (S)-Malate <=> Fumarate. (S)-Malate <=> Fumarate + H2O (R01082, EC 4.2.1.2). Catalysed by fumarate hydratase, class II: fumC (FM071_05180).
(6) Fumarate <=> Succinate. Quinone + Succinate <=> Hydroquinone + Fumarate (R02164, EC 1.3.5.1). Catalysed by succinate dehydrogenase flavoprotein subunit: FM071_00245, sdhA (FM071_04570); succinate dehydrogenase iron-sulfur subunit: sdhB (FM071_04565); succinate dehydrogenase cytochrome b subunit: FM071_04560.
(7) Succinate <=> Succinyl-CoA. ATP + Succinate + CoA <=> ADP + Orthophosphate + Succinyl-CoA (R00405, EC 6.2.1.5). Catalysed by succinyl-CoA synthetase alpha subunit: sucD (FM071_05170); succinyl-CoA synthetase beta subunit: sucC (FM071_05175).
(8) Succinyl-CoA <=> 2-Oxoglutarate. 2 Reduced ferredoxin + Succinyl-CoA + CO2 + 2 H+ <=> 2 Oxidized ferredoxin + 2-Oxoglutarate + CoA (R01197, EC 1.2.7.11, 1.2.7.3). Catalysed by 2-oxoglutarate/2-oxoacid ferredoxin oxidoreductase subunit alpha: FM071_05160; 2-oxoglutarate/2-oxoacid ferredoxin oxidoreductase subunit beta: FM071_05155; 2-oxoglutarate ferredoxin oxidoreductase subunit delta: FM071_05165; 2-oxoglutarate ferredoxin oxidoreductase subunit gamma: oorC (FM071_05150).
(9) 2-Oxoglutarate <=> Isocitrate. Isocitrate + NADP+ <=> 2-Oxoglutarate + CO2 + NADPH + H+ (R00267, EC 1.1.1.42). Catalysed by isocitrate dehydrogenase: FM071_05190.
(10) Isocitrate <=> cis-Aconitate. Isocitrate <=> cis-Aconitate + H2O (R01900, EC 4.2.1.3). Catalysed by aconitate hydratase 2 / 2-methylisocitrate dehydratase: acnB (FM071_05220).
(11) cis-Aconitate <=> Citrate. Citrate <=> cis-Aconitate + H2O (R01325, EC 4.2.1.3). Catalysed by aconitate hydratase 2 / 2-methylisocitrate dehydratase: acnB.
(12) Citrate <=> (3S)-Citryl-CoA. Reaction R01322. No gene is listed for this step.
(13) (3S)-Citryl-CoA <=> Oxaloacetate + Acetyl-CoA. Reaction R00354. No gene is listed for this step.
  Alternative to steps 12-13: Citrate <=> Acetyl-CoA. ATP + Citrate + CoA <=> ADP + Orthophosphate + Acetyl-CoA + Oxaloacetate (R00352, EC 2.3.3.8). Catalysed by ATP-citrate lyase alpha-subunit: FM071_07485; ATP-citrate lyase beta-subunit: FM071_07490.

## Valine/isoleucine biosynthesis, pyruvate => valine / 2-oxobutanoate => isoleucine (module M00019, complete in this genome)
(1) Pyruvate <=> (S)-2-Acetolactate. (S)-2-Acetolactate + CO2 <=> 2 Pyruvate (R00226, EC 2.2.1.6). Catalysed by acetolactate synthase I/II/III large subunit: FM071_05305; acetolactate synthase I/III small subunit: ilvN (FM071_05300).
(2) (S)-2-Acetolactate <=> 3-Hydroxy-3-methyl-2-oxobutanoic acid (R05071, EC 1.1.1.86). Catalysed by ketol-acid reductoisomerase: ilvC (FM071_07935).
(3) 3-Hydroxy-3-methyl-2-oxobutanoic acid => (R)-2,3-Dihydroxy-3-methylbutanoate. (R)-2,3-Dihydroxy-3-methylbutanoate + NADP+ <=> 3-Hydroxy-3-methyl-2-oxobutanoic acid + NADPH + H+ (R04440, EC 1.1.1.86). Catalysed by ketol-acid reductoisomerase: ilvC.
  Alternative to steps 2-3: (S)-2-Acetolactate => (R)-2,3-Dihydroxy-3-methylbutanoate. (R)-2,3-Dihydroxy-3-methylbutanoate + NADP+ <=> (S)-2-Acetolactate + NADPH + H+ (R04439, EC 1.1.1.86). Catalysed by ketol-acid reductoisomerase: ilvC.
(4) (R)-2,3-Dihydroxy-3-methylbutanoate <=> 3-Methyl-2-oxobutanoic acid. (R)-2,3-Dihydroxy-3-methylbutanoate <=> 3-Methyl-2-oxobutanoic acid + H2O (R04441, EC 4.2.1.9). Catalysed by dihydroxy-acid dehydratase: ilvD (FM071_09600).
(5) 3-Methyl-2-oxobutanoic acid <=> L-Valine. L-Valine + 2-Oxoglutarate <=> 3-Methyl-2-oxobutanoic acid + L-Glutamate (R01214, EC 2.6.1.42). Catalysed by branched-chain amino acid aminotransferase: FM071_08850.
(6) New starting compound: 2-Oxobutanoate <=> (S)-2-Aceto-2-hydroxybutanoate. Pyruvate + 2-Oxobutanoate <=> (S)-2-Aceto-2-hydroxybutanoate + CO2 (R08648, EC 2.2.1.6). Catalysed by acetolactate synthase I/II/III large subunit: FM071_05305; acetolactate synthase I/III small subunit: ilvN.
(7) (S)-2-Aceto-2-hydroxybutanoate <=> (R)-3-Hydroxy-3-methyl-2-oxopentanoate (R05069, EC 1.1.1.86). Catalysed by ketol-acid reductoisomerase: ilvC.
(8) (R)-3-Hydroxy-3-methyl-2-oxopentanoate => (R)-2,3-Dihydroxy-3-methylpentanoate. (R)-2,3-Dihydroxy-3-methylpentanoate + NADP+ <=> (R)-3-Hydroxy-3-methyl-2-oxopentanoate + NADPH + H+ (R05068, EC 1.1.1.86). Catalysed by ketol-acid reductoisomerase: ilvC.
(9) (R)-2,3-Dihydroxy-3-methylpentanoate <=> (S)-3-Methyl-2-oxopentanoic acid. (R)-2,3-Dihydroxy-3-methylpentanoate <=> (S)-3-Methyl-2-oxopentanoic acid + H2O (R05070, EC 4.2.1.9). Catalysed by dihydroxy-acid dehydratase: ilvD.
(10) (S)-3-Methyl-2-oxopentanoic acid <=> L-Isoleucine. L-Isoleucine + 2-Oxoglutarate <=> (S)-3-Methyl-2-oxopentanoic acid + L-Glutamate (R02199, EC 2.6.1.42). Catalysed by branched-chain amino acid aminotransferase: FM071_08850.

## Heme biosynthesis, plants and bacteria, glutamate => heme (module M00121, complete in this genome)
(1) L-Glutamate <=> L-Glutamyl-tRNA(Glu). tRNA(Glu) + L-Glutamate + ATP <=> L-Glutamyl-tRNA(Glu) + Diphosphate + AMP (R05578, EC 6.1.1.17). Catalysed by glutamyl-tRNA synthetase: FM071_05080, FM071_09755.
(2) L-Glutamyl-tRNA(Glu) <=> (S)-4-Amino-5-oxopentanoate. L-Glutamyl-tRNA(Glu) + NADPH + H+ <=> (S)-4-Amino-5-oxopentanoate + tRNA(Glu) + NADP+ (R04109, EC 1.2.1.70). Catalysed by glutamyl-tRNA reductase: FM071_03840.
(3) (S)-4-Amino-5-oxopentanoate <=> 5-Aminolevulinate. 5-Aminolevulinate <=> (S)-4-Amino-5-oxopentanoate (R02272, EC 5.4.3.8). Catalysed by glutamate-1-semialdehyde 2,1-aminomutase: hemL (FM071_04735).
(4) 5-Aminolevulinate <=> Porphobilinogen. 2 5-Aminolevulinate <=> Porphobilinogen + 2 H2O (R00036, EC 4.2.1.24). Catalysed by porphobilinogen synthase: hemB (FM071_01490).
(5) Porphobilinogen <=> Hydroxymethylbilane. 4 Porphobilinogen + H2O <=> Hydroxymethylbilane + 4 Ammonia (R00084, EC 2.5.1.61). Catalysed by hydroxymethylbilane synthase: hemC (FM071_03860).
(6) Hydroxymethylbilane <=> Uroporphyrinogen III. Hydroxymethylbilane <=> Uroporphyrinogen III + H2O (R03165, EC 4.2.1.75). Catalysed by uroporphyrinogen-III synthase: FM071_08545.
(7) Uroporphyrinogen III <=> Coproporphyrinogen III. Uroporphyrinogen III <=> Coproporphyrinogen III + 4 CO2 (R03197, EC 4.1.1.37). Catalysed by uroporphyrinogen decarboxylase: FM071_02640.
(8) Coproporphyrinogen III <=> Protoporphyrinogen IX. Coproporphyrinogen III + Oxygen <=> Protoporphyrinogen IX + 2 CO2 + 2 H2O (R03220, EC 1.3.3.3). Catalysed by coproporphyrinogen III oxidase: FM071_03725. Alternatively: Coproporphyrinogen III + 2 S-Adenosyl-L-methionine <=> Protoporphyrinogen IX + 2 CO2 + 2 L-Methionine + 2 5'-Deoxyadenosine (R06895, EC 1.3.98.3). Catalysed by oxygen-independent coproporphyrinogen III oxidase: hemN (FM071_07315).
(9) Protoporphyrinogen IX <=> Protoporphyrin. Protoporphyrinogen IX + 3 Acceptor <=> Protoporphyrin + 3 Reduced acceptor (R12605, EC 1.3.99.-). Catalysed by protoporphyrinogen IX oxidase: hemJ (FM071_01520).
(10) Protoporphyrin <=> Heme. Protoporphyrin + Fe2+ <=> Heme + 2 H+ (R00310, EC 4.98.1.1). Catalysed by protoporphyrin/coproporphyrin ferrochelatase: FM071_04265.

## Histidine biosynthesis, PRPP => histidine (module M00026, complete in this genome)
(1) 5-Phospho-alpha-D-ribose 1-diphosphate <=> 1-(5-Phospho-D-ribosyl)-ATP. 1-(5-Phospho-D-ribosyl)-ATP + Diphosphate <=> ATP + 5-Phospho-alpha-D-ribose 1-diphosphate (R01071, EC 2.4.2.17). Catalysed by ATP phosphoribosyltransferase: FM071_04020.
(2) 1-(5-Phospho-D-ribosyl)-ATP <=> Phosphoribosyl-AMP. 1-(5-Phospho-D-ribosyl)-ATP + H2O <=> Phosphoribosyl-AMP + Diphosphate (R04035, EC 3.6.1.31). Catalysed by phosphoribosyl-AMP cyclohydrolase / phosphoribosyl-ATP pyrophosphohydrolase: FM071_08840.
(3) Phosphoribosyl-AMP <=> 5-(5-Phospho-D-ribosylaminoformimino)-1-(5-phosphoribosyl)-imidazole-4-carboxamide. Phosphoribosyl-AMP + H2O <=> 5-(5-Phospho-D-ribosylaminoformimino)-1-(5-phosphoribosyl)-imidazole-4-carboxamide (R04037, EC 3.5.4.19). Catalysed by phosphoribosyl-AMP cyclohydrolase / phosphoribosyl-ATP pyrophosphohydrolase: FM071_08840.
(4) 5-(5-Phospho-D-ribosylaminoformimino)-1-(5-phosphoribosyl)-imidazole-4-carboxamide <=> N-(5'-Phospho-D-1'-ribulosylformimino)-5-amino-1-(5''-phospho-D-ribosyl)-4-imidazolecarboxamide (R04640, EC 5.3.1.16). Catalysed by phosphoribosylformimino-5-aminoimidazole carboxamide ribotide isomerase: hisA (FM071_08225).
(5) N-(5'-Phospho-D-1'-ribulosylformimino)-5-amino-1-(5''-phospho-D-ribosyl)-4-imidazolecarboxamide <=> D-erythro-1-(Imidazol-4-yl)glycerol 3-phosphate. N-(5'-Phospho-D-1'-ribulosylformimino)-5-amino-1-(5''-phospho-D-ribosyl)-4-imidazolecarboxamide + L-Glutamine <=> D-erythro-1-(Imidazol-4-yl)glycerol 3-phosphate + 1-(5'-Phosphoribosyl)-5-amino-4-imidazolecarboxamide + L-Glutamate (R04558, EC 4.3.2.10). Catalysed by imidazole glycerol-phosphate synthase subunit HisF: hisF (FM071_10280); imidazole glycerol-phosphate synthase subunit HisH: hisH (FM071_08230).
(6) D-erythro-1-(Imidazol-4-yl)glycerol 3-phosphate <=> 3-(Imidazol-4-yl)-2-oxopropyl phosphate. D-erythro-1-(Imidazol-4-yl)glycerol 3-phosphate <=> 3-(Imidazol-4-yl)-2-oxopropyl phosphate + H2O (R03457, EC 4.2.1.19). Catalysed by imidazoleglycerol-phosphate dehydratase: hisB (FM071_04935).
(7) 3-(Imidazol-4-yl)-2-oxopropyl phosphate <=> L-Histidinol phosphate. L-Histidinol phosphate + 2-Oxoglutarate <=> 3-(Imidazol-4-yl)-2-oxopropyl phosphate + L-Glutamate (R03243, EC 2.6.1.9). Catalysed by histidinol-phosphate aminotransferase: FM071_07870.
(8) L-Histidinol phosphate <=> L-Histidinol. L-Histidinol phosphate + H2O <=> L-Histidinol + Orthophosphate (R03013, EC 3.1.3.15). Catalysed by histidinol-phosphatase (PHP family): FM071_08675.
(9) L-Histidinol <=> L-Histidinal. L-Histidinol + NAD+ <=> L-Histidinal + NADH + H+ (R03012, EC 1.1.1.23). Catalysed by histidinol dehydrogenase: hisD (FM071_07740).
(10) L-Histidinal <=> L-Histidine. L-Histidinal + H2O + NAD+ <=> L-Histidine + NADH + H+ (R01163, EC 1.1.1.23). Catalysed by histidinol dehydrogenase: hisD.

## Lysine biosynthesis, succinyl-DAP pathway, aspartate => lysine (module M00016, complete in this genome)
(1) L-Aspartate <=> 4-Phospho-L-aspartate. ATP + L-Aspartate <=> ADP + 4-Phospho-L-aspartate (R00480, EC 2.7.2.4). Catalysed by aspartate kinase: FM071_08105.
(2) 4-Phospho-L-aspartate <=> L-Aspartate 4-semialdehyde. L-Aspartate 4-semialdehyde + Orthophosphate + NADP+ <=> 4-Phospho-L-aspartate + NADPH + H+ (R02291, EC 1.2.1.11). Catalysed by aspartate-semialdehyde dehydrogenase: FM071_02650.
(3) L-Aspartate 4-semialdehyde <=> (2S,4S)-4-Hydroxy-2,3,4,5-tetrahydrodipicolinate. L-Aspartate 4-semialdehyde + Pyruvate <=> (2S,4S)-4-Hydroxy-2,3,4,5-tetrahydrodipicolinate + H2O (R10147, EC 4.3.3.7). Catalysed by 4-hydroxy-tetrahydrodipicolinate synthase: FM071_06300.
(4) (2S,4S)-4-Hydroxy-2,3,4,5-tetrahydrodipicolinate <=> 2,3,4,5-Tetrahydrodipicolinate. 2,3,4,5-Tetrahydrodipicolinate + NAD+ + H2O <=> (2S,4S)-4-Hydroxy-2,3,4,5-tetrahydrodipicolinate + NADH + H+ (R04198, EC 1.17.1.8). Catalysed by 4-hydroxy-tetrahydrodipicolinate reductase: FM071_08700. Alternatively: 2,3,4,5-Tetrahydrodipicolinate + NADP+ + H2O <=> (2S,4S)-4-Hydroxy-2,3,4,5-tetrahydrodipicolinate + NADPH + H+ (R04199, EC 1.17.1.8). Catalysed by 4-hydroxy-tetrahydrodipicolinate reductase: FM071_08700.
(5) 2,3,4,5-Tetrahydrodipicolinate <=> N-Succinyl-2-L-amino-6-oxoheptanedioate. Succinyl-CoA + 2,3,4,5-Tetrahydrodipicolinate + H2O <=> CoA + N-Succinyl-2-L-amino-6-oxoheptanedioate (R04365, EC 2.3.1.117). Catalysed by 2,3,4,5-tetrahydropyridine-2,6-dicarboxylate N-succinyltransferase: FM071_04825.
(6) N-Succinyl-2-L-amino-6-oxoheptanedioate <=> N-Succinyl-LL-2,6-diaminoheptanedioate. N-Succinyl-LL-2,6-diaminoheptanedioate + 2-Oxoglutarate <=> N-Succinyl-2-L-amino-6-oxoheptanedioate + L-Glutamate (R04475, EC 2.6.1.17). Catalysed by acetylornithine/N-succinyldiaminopimelate aminotransferase: FM071_06495.
(7) N-Succinyl-LL-2,6-diaminoheptanedioate <=> LL-2,6-Diaminoheptanedioate. N-Succinyl-LL-2,6-diaminoheptanedioate + H2O <=> Succinate + LL-2,6-Diaminoheptanedioate (R02734, EC 3.5.1.18). Catalysed by succinyl-diaminopimelate desuccinylase: dapE (FM071_03135).
(8) LL-2,6-Diaminoheptanedioate <=> meso-2,6-Diaminoheptanedioate (R02735, EC 5.1.1.7). Catalysed by diaminopimelate epimerase: FM071_10140.
(9) meso-2,6-Diaminoheptanedioate <=> L-Lysine. meso-2,6-Diaminoheptanedioate <=> L-Lysine + CO2 (R00451, EC 4.1.1.20). Catalysed by diaminopimelate decarboxylase: lysA (FM071_07885).

## Riboflavin biosynthesis, plants and bacteria, GTP => riboflavin/FMN/FAD (module M00125, complete in this genome)
(1) GTP <=> 2,5-Diamino-6-(5-phospho-D-ribosylamino)pyrimidin-4(3H)-one. GTP + 4 H2O <=> Formate + 2,5-Diamino-6-(5-phospho-D-ribosylamino)pyrimidin-4(3H)-one + 2 Orthophosphate (R00425, EC 3.5.4.25). Catalysed by GTP cyclohydrolase II: ribA (FM071_01485); 3,4-dihydroxy 2-butanone 4-phosphate synthase / GTP cyclohydrolase II: FM071_05805.
(2) 2,5-Diamino-6-(5-phospho-D-ribosylamino)pyrimidin-4(3H)-one <=> 5-Amino-6-(5'-phosphoribosylamino)uracil. 2,5-Diamino-6-(5-phospho-D-ribosylamino)pyrimidin-4(3H)-one + H2O <=> 5-Amino-6-(5'-phosphoribosylamino)uracil + Ammonia (R03459, EC 3.5.4.26). Catalysed by diaminohydroxyphosphoribosylaminopyrimidine deaminase / 5-amino-6-(5-phosphoribosylamino)uracil reductase: ribD (FM071_02855).
(3) 5-Amino-6-(5'-phosphoribosylamino)uracil <=> 5-Amino-6-(5'-phospho-D-ribitylamino)uracil. 5-Amino-6-(5'-phospho-D-ribitylamino)uracil + NADP+ <=> 5-Amino-6-(5'-phosphoribosylamino)uracil + NADPH + H+ (R03458, EC 1.1.1.193). Catalysed by diaminohydroxyphosphoribosylaminopyrimidine deaminase / 5-amino-6-(5-phosphoribosylamino)uracil reductase: ribD.
(4) 5-Amino-6-(5'-phospho-D-ribitylamino)uracil <=> 5-Amino-6-(1-D-ribitylamino)uracil. Reaction R07280. No gene is listed for this step.
(5) New starting compound: D-Ribulose 5-phosphate <=> L-3,4-Dihydroxybutan-2-one 4-phosphate. D-Ribulose 5-phosphate <=> L-3,4-Dihydroxybutan-2-one 4-phosphate + Formate (R07281, EC 4.1.99.12). Catalysed by 3,4-dihydroxy 2-butanone 4-phosphate synthase / GTP cyclohydrolase II: FM071_05805.
(6) 5-Amino-6-(1-D-ribitylamino)uracil + L-3,4-Dihydroxybutan-2-one 4-phosphate <=> 6,7-Dimethyl-8-(D-ribityl)lumazine. 5-Amino-6-(1-D-ribitylamino)uracil + L-3,4-Dihydroxybutan-2-one 4-phosphate <=> 6,7-Dimethyl-8-(D-ribityl)lumazine + 2 H2O + Orthophosphate (R04457, EC 2.5.1.78). Catalysed by 6,7-dimethyl-8-ribityllumazine synthase: FM071_01560.
(7) 6,7-Dimethyl-8-(D-ribityl)lumazine <=> Riboflavin. 2 6,7-Dimethyl-8-(D-ribityl)lumazine <=> Riboflavin + 5-Amino-6-(1-D-ribitylamino)uracil (R00066, EC 2.5.1.9). Catalysed by riboflavin synthase: ribE (FM071_09255).
(8) Riboflavin <=> FMN. ATP + Riboflavin <=> ADP + FMN (R00549, EC 2.7.1.26). Catalysed by riboflavin kinase / FMN adenylyltransferase: FM071_03740.
(9) FMN <=> FAD. ATP + FMN <=> Diphosphate + FAD (R00161, EC 2.7.7.2). Catalysed by riboflavin kinase / FMN adenylyltransferase: FM071_03740.

## Deoxyribonucleotide biosynthesis, ADP/GDP/CDP/UDP => dATP/dGTP/dCTP/dUTP (module M00053, complete in this genome)
(1) ADP <=> dADP. dADP + Thioredoxin disulfide + H2O <=> Thioredoxin + ADP (R02017, EC 1.17.4.1). Catalysed by ribonucleoside-diphosphate reductase alpha chain: FM071_10305; ribonucleoside-diphosphate reductase beta chain: FM071_00055.
(2) dADP <=> dATP. ATP + dADP <=> ADP + dATP (R01137, EC 2.7.4.6). Catalysed by nucleoside-diphosphate kinase: FM071_01815.
(3) New starting compound: GDP <=> dGDP. dGDP + Thioredoxin disulfide + H2O <=> GDP + Thioredoxin (R02019, EC 1.17.4.1). Catalysed by ribonucleoside-diphosphate reductase alpha chain: FM071_10305; ribonucleoside-diphosphate reductase beta chain: FM071_00055.
(4) dGDP <=> dGTP. ATP + dGDP <=> ADP + dGTP (R01857, EC 2.7.4.6). Catalysed by nucleoside-diphosphate kinase: FM071_01815.
(5) New starting compound: CDP <=> dCDP. dCDP + Thioredoxin disulfide + H2O <=> Thioredoxin + CDP (R02024, EC 1.17.4.1). Catalysed by ribonucleoside-diphosphate reductase alpha chain: FM071_10305; ribonucleoside-diphosphate reductase beta chain: FM071_00055.
(6) dCDP <=> dCTP. ATP + dCDP <=> ADP + dCTP (R02326, EC 2.7.4.6). Catalysed by nucleoside-diphosphate kinase: FM071_01815.
(7) New starting compound: UDP <=> dUDP. dUDP + Thioredoxin disulfide + H2O <=> Thioredoxin + UDP (R02018, EC 1.17.4.1). Catalysed by ribonucleoside-diphosphate reductase alpha chain: FM071_10305; ribonucleoside-diphosphate reductase beta chain: FM071_00055.
(8) dUDP <=> dUTP. ATP + dUDP <=> ADP + dUTP (R02331, EC 2.7.4.6). Catalysed by nucleoside-diphosphate kinase: FM071_01815.

## Gluconeogenesis, oxaloacetate => fructose-6P (module M00003, complete in this genome)
(1) Oxaloacetate <=> Phosphoenolpyruvate. ATP + Oxaloacetate <=> ADP + Phosphoenolpyruvate + CO2 (R00341, EC 4.1.1.49). Catalysed by phosphoenolpyruvate carboxykinase (ATP): pckA (FM071_02025).
(2) Phosphoenolpyruvate <=> 2-Phospho-D-glycerate. 2-Phospho-D-glycerate <=> Phosphoenolpyruvate + H2O (R00658, EC 4.2.1.11). Catalysed by enolase 1/2/3: eno (FM071_00515).
(3) 2-Phospho-D-glycerate <=> 3-Phospho-D-glycerate (R01518, EC 5.4.2.11, 5.4.2.12). Catalysed by 2,3-bisphosphoglycerate-dependent phosphoglycerate mutase: FM071_05565; 2,3-bisphosphoglycerate-independent phosphoglycerate mutase: FM071_02075.
(4) 3-Phospho-D-glycerate <=> 3-Phospho-D-glyceroyl phosphate. ATP + 3-Phospho-D-glycerate <=> ADP + 3-Phospho-D-glyceroyl phosphate (R01512, EC 2.7.2.3). Catalysed by phosphoglycerate kinase: FM071_01920.
(5) 3-Phospho-D-glyceroyl phosphate <=> D-Glyceraldehyde 3-phosphate. D-Glyceraldehyde 3-phosphate + Orthophosphate + NAD+ <=> 3-Phospho-D-glyceroyl phosphate + NADH + H+ (R01061, EC 1.2.1.12). Catalysed by glyceraldehyde 3-phosphate dehydrogenase (phosphorylating): gap (FM071_01915), gap (FM071_05625).
(6) D-Glyceraldehyde 3-phosphate <=> Glycerone phosphate (R01015, EC 5.3.1.1). Catalysed by triosephosphate isomerase (TIM): FM071_01925.
(7) Glycerone phosphate + D-Glyceraldehyde 3-phosphate <=> D-Fructose 1,6-bisphosphate. D-Fructose 1,6-bisphosphate <=> Glycerone phosphate + D-Glyceraldehyde 3-phosphate (R01068, EC 4.1.2.13). Catalysed by fructose-bisphosphate aldolase, class II: fbaA (FM071_08030); fructose-bisphosphate aldolase / 6-deoxy-5-ketofructose 1-phosphate synthase: FM071_05630.
(8) D-Fructose 1,6-bisphosphate <=> D-Fructose 6-phosphate. D-Fructose 1,6-bisphosphate + H2O <=> D-Fructose 6-phosphate + Orthophosphate (R00762, EC 3.1.3.11). Catalysed by fructose-1,6-bisphosphatase I: FM071_05060.

## PreQ1 biosynthesis, GTP => 7-Aminomethyl-7-deazaguanine (module M00988, complete in this genome)
(1) GTP <=> Formamidopyrimidine nucleoside triphosphate. GTP + H2O <=> Formamidopyrimidine nucleoside triphosphate (R00428, EC 3.5.4.16). Catalysed by GTP cyclohydrolase IA: folE (FM071_10260); GTP cyclohydrolase I: FM071_08435.
(2) Formamidopyrimidine nucleoside triphosphate <=> 2,5-Diaminopyrimidine nucleoside triphosphate. Formamidopyrimidine nucleoside triphosphate + H2O <=> 2,5-Diaminopyrimidine nucleoside triphosphate + Formate (R05046, EC 3.5.4.16). Catalysed by GTP cyclohydrolase IA: folE; GTP cyclohydrolase I: FM071_08435.
(3) 2,5-Diaminopyrimidine nucleoside triphosphate <=> 2,5-Diamino-6-(5'-triphosphoryl-3',4'-trihydroxy-2'-oxopentyl)-amino-4-oxopyrimidine (R05048, EC 3.5.4.16). Catalysed by GTP cyclohydrolase IA: folE; GTP cyclohydrolase I: FM071_08435.
(4) 2,5-Diamino-6-(5'-triphosphoryl-3',4'-trihydroxy-2'-oxopentyl)-amino-4-oxopyrimidine <=> 7,8-Dihydroneopterin 3'-triphosphate. 7,8-Dihydroneopterin 3'-triphosphate + H2O <=> 2,5-Diamino-6-(5'-triphosphoryl-3',4'-trihydroxy-2'-oxopentyl)-amino-4-oxopyrimidine (R04639, EC 3.5.4.16). Catalysed by GTP cyclohydrolase IA: folE; GTP cyclohydrolase I: FM071_08435.
(5) 7,8-Dihydroneopterin 3'-triphosphate <=> 6-Carboxy-5,6,7,8-tetrahydropterin. 7,8-Dihydroneopterin 3'-triphosphate + H2O <=> 6-Carboxy-5,6,7,8-tetrahydropterin + Acetaldehyde + Triphosphate (R09959, EC 4.1.2.50). Catalysed by 6-pyruvoyltetrahydropterin/6-carboxytetrahydropterin synthase: FM071_09110.
(6) 6-Carboxy-5,6,7,8-tetrahydropterin <=> 7-Carboxy-7-carbaguanine. 6-Carboxy-5,6,7,8-tetrahydropterin <=> 7-Carboxy-7-carbaguanine + Ammonia (R10002, EC 4.3.99.3). Catalysed by 7-carboxy-7-deazaguanine synthase: FM071_09115.
(7) 7-Carboxy-7-carbaguanine <=> 7-Cyano-7-carbaguanine. 2 ATP + Ammonia + 7-Carboxy-7-carbaguanine <=> 2 AMP + 2 Diphosphate + 7-Cyano-7-carbaguanine (R09978, EC 6.3.4.20). Catalysed by 7-cyano-7-deazaguanine synthase: queC (FM071_05025).
(8) 7-Cyano-7-carbaguanine <=> 7-Aminomethyl-7-carbaguanine. 7-Aminomethyl-7-carbaguanine + 2 NADP+ <=> 7-Cyano-7-carbaguanine + 2 NADPH + 2 H+ (R07605, EC 1.7.1.13). Catalysed by 7-cyano-7-deazaguanine reductase: queF (FM071_00025).
